One subsystem of AGORA2 Streptococcus agalactiae FSL S3 001, a genome-scale metabolic model of Streptococcus agalactiae FSL S3 001, version 2.01: 13 reactions and 6 genes.

1. ATP phosphoribosyltransferase, EC 2.4.2.17
   ATP + 5-Phospho-alpha-D-ribose 1-diphosphate → Diphosphate + 1-(5-Phosphoribosyl)-ATP  (cytosol)
   MetaNetX MNXR68424

2. phosphoribosyl-ATP pyrophosphatase, EC 3.6.1.31
   H2O + 1-(5-Phosphoribosyl)-ATP → H+ + Diphosphate + 1-(5-Phosphoribosyl)-AMP  (cytosol)
   MetaNetX MNXR4426

3. phosphoribosyl-AMP cyclohydrolase, EC 3.5.4.19
   H2O + 1-(5-Phosphoribosyl)-AMP → 1-(5-Phosphoribosyl)-5-[(5-phosphoribosylamino)methylideneamino]imidazole-4-carboxamide  (cytosol)
   MetaNetX MNXR4424

4. 1-(5-phosphoribosyl)-5-[(5-phosphoribosylamino)methylideneamino)imidazole-4-carboxamide isomerase, EC 5.3.1.16
   1-(5-Phosphoribosyl)-5-[(5-phosphoribosylamino)methylideneamino]imidazole-4-carboxamide ⇌ 5-[(5-phospho-1-deoxyribulos-1-ylamino)methylideneamino]-1-(5-phosphoribosyl)imidazole-4-carboxamide  (cytosol)
   MetaNetX MNXR4439

5. Imidazole-glycerol-3-phosphate synthase, EC 2.4.2.-
   L-glutamine + 5-[(5-phospho-1-deoxyribulos-1-ylamino)methylideneamino]-1-(5-phosphoribosyl)imidazole-4-carboxamide → 5-Amino-1-(5-Phospho-D-ribosyl)imidazole-4-carboxamide + D-erythro-1-(Imidazol-4-yl)glycerol 3-phosphate + L-glutamate + H+  (cytosol)
   MetaNetX MNXR31741

6. imidazoleglycerol-phosphate dehydratase, EC 4.2.1.19
   D-erythro-1-(Imidazol-4-yl)glycerol 3-phosphate → H2O + 3-(Imidazol-4-yl)-2-oxopropyl phosphate  (cytosol)
   MetaNetX MNXR3090

7. Histidinol-phosphate aminotransferase (EC 2.6.1.9)
   2-Oxoglutarate + L-Histidinol phosphate ⇌ L-glutamate + 3-(Imidazol-4-yl)-2-oxopropyl phosphate  (cytosol)
   MetaNetX MNXR31722

8. formimidoylglutamase, EC 3.5.3.8
   N-Formimidoyl-L-glutamate + H2O + H+ → Formamide + L-glutamate  (cytosol)
   Genes: SAG0047_RS118085
   MetaNetX MNXR33152

9. histidinol-phosphatase, EC 3.1.3.15
   H2O + L-Histidinol phosphate → L-Histidinol + phosphate  (cytosol)
   Genes: 1154805.3.728_11.peg
   MetaNetX MNXR2969

10. histidinol dehydrogenase, EC 1.1.1.23
   H2O + L-Histidinol + 2 NAD+ → 3 H+ + L-histidine + 2 NADH  (cytosol)
   MetaNetX MNXR2968

11. Histidine Decarboxylase, EC 4.1.1.22, 4.1.1.28
   H+ + L-histidine → CO2 + Histamine  (cytosol)
   Genes: SAG0047_RS120160 or WP_000019267.1
   Rhea 20843; KEGG R01167; MetaNetX MNXR100581

12. Imidazole Acetaldeyde Dehydrogenase, EC 1.2.1.3
   H2O + imidazole-4-acetaldehyde + NAD+ → 2 H+ + imidazol-4-ylacetate + NADH  (cytosol)
   Genes: WP_000323650.1
   Rhea 31062; KEGG R04065; MetaNetX MNXR95745

13. N-Formyl-L-aspartate amidohydrolase
   H2O + N-Formyl-L-aspartate ⇌ L-aspartate + Formate  (cytosol)
   Genes: SAG0047_RS115310

Subsystem: Histidine metabolism